Cardiolipin Biosynthesis CL(i-15:0/18:2(9Z,11Z)/i-19:0/25:0) (SMP0242440, PW244192)

Organism: Homo sapiens
Category: Metabolite Pathway / Metabolic

Description:
Cardiolipin (CL) is an important component of the inner mitochondrial membrane where it constitutes about 20% of the total lipid composition. It is essential for the optimal function of numerous enzymes that are involved in mitochondrial energy metabolism (Wikipedia). Cardiolipin biosynthesis occurs mainly in the mitochondria, but there also exists an alternative synthesis route for CDP-diacylglycerol that takes place in the endoplasmic reticulum. This second route may supplement this pathway. All membrane-localized enzymes are coloured dark green in the image. First, dihydroxyacetone phosphate (or glycerone phosphate) from glycolysis is used by the cytosolic enzyme glycerol-3-phosphate dehydrogenase [NAD(+)] to synthesize sn-glycerol 3-phosphate. Second, the mitochondrial outer membrane enzyme glycerol-3-phosphate acyltransferase esterifies an acyl-group to the sn-1 position of sn-glycerol 3-phosphate to form 1-acyl-sn-glycerol 3-phosphate (lysophosphatidic acid or LPA). Third, the enzyme 1-acyl-sn-glycerol-3-phosphate acyltransferase converts LPA into phosphatidic acid (PA or 1,2-diacyl-sn-glycerol 3-phosphate) by esterifying an acyl-group to the sn-2 position of the glycerol backbone. PA is then transferred to the inner mitochondrial membrane to continue cardiolipin synthesis. Fourth, magnesium-dependent phosphatidate cytidylyltransferase catalyzes the conversion of PA into CDP-diacylglycerol. Fifth, CDP-diacylglycerol--glycerol-3-phosphate 3-phosphatidyltransferase synthesizes phosphatidylglycerophosphate (PGP). Sixth, phosphatidylglycerophosphatase and protein-tyrosine phosphatase dephosphorylates PGP to form phosphatidylglycerol (PG). Last, cardiolipin synthase catalyzes the synthesis of cardiolipin by transferring a phosphatidyl group from a second CDP-diacylglycerol to PG. It requires a divalent metal cation cofactor.

Reactions among these elements:
1. Dihydroxyacetone phosphate + NADH => Glycerol 3-phosphate + NAD; enzyme: Glycerol-3-phosphate dehydrogenase [NAD(+)], cytoplasmic (GPD1)
2. Isopentadecanoyl-CoA + Glycerol 3-phosphate => Coenzyme A + LysoPA(i-15:0/0:0); enzyme: Glycerol-3-phosphate acyltransferase

Proteins:
Glycerol-3-phosphate dehydrogenase [NAD(+)], cytoplasmic (GPD1, P21695); 1-Acyl-sn-glycerol-3-phosphate acyltransferase epsilon (AGPAT5, Q9NUQ2); Phosphatidate cytidylyltransferase 2 (CDS2, O95674); CDP-diacylglycerol--glycerol-3-phosphate 3-phosphatidyltransferase, mitochondrial (PGS1, Q32NB8); Phosphatidylglycerophosphatase and protein-tyrosine phosphatase 1 (PTPMT1, Q8WUK0); Cardiolipin synthase (CRLS1, Q9UJA2); Glycerol-3-phosphate acyltransferase

Genes in the diagram:
GPAM

Metabolites:
(9Z,11Z)-Octadecadienoyl-CoA; CDP-DG(i-15:0/18:2(9Z,11Z)); Coenzyme A; Cytidine monophosphate; Cytidine triphosphate; Dihydroxyacetone phosphate; Glycerol 3-phosphate; Hydrogen Ion; Isopentadecanoyl-CoA; LysoPA(i-15:0/0:0); NAD; NADH; PG(16:0/16:0); Phosphate; Pyrophosphate; Water

References:
PMID 16678169, PMID 21173190, PMID 22409430, PMID 18238778, PMID 16460752, PMID 24549054, PMID 7772607, PMID 14702039, PMID 17974005